coenzyme A biosynthesis I (prokaryotic) in Oribacterium sp. P6A1
Subsystem of Oribacterium_sp._P6A1_[OrispP6A1_FD]-draft (thh32/MiMiC2), a genome-scale metabolic model of Oribacterium sp. P6A1. It holds 3 reactions and 1 gene.

- CTP + L-Cysteine + 4-phosphopantothenate → PPi + 2 H+ + (R)-4'-Phosphopantothenoyl-L-cysteine + CMP in the cytosol. (R)-4'-Phosphopantothenate:L-cysteine ligase (EC 6.3.2.5), encoded by scaffold00001_155234_156421.
- H+ + (R)-4'-Phosphopantothenoyl-L-cysteine → CO2 + Phosphopantetheine in the cytosol. N-[(R)-4'-Phosphopantothenoyl]-L-cysteine carboxy-lyase (EC 4.1.1.36), encoded by scaffold00001_155234_156421.
- ATP + L-Cysteine + 4-phosphopantothenate → PPi + 2 H+ + AMP + (R)-4'-Phosphopantothenoyl-L-cysteine in the cytosol. (R)-4'-Phosphopantothenate:L-cysteine ligase (EC 6.3.2.5), encoded by scaffold00001_155234_156421.